RPMI_8226 (SysBioChalmers/EnzymeConstrained_humanModels): Glycine, serine and threonine metabolism
Organism: Homo sapiens
32 reactions and 30 genes.

- ATP + glycerate → 3-phospho-D-glycerate + ADP + H+ in the cytosol. HMR_0457 (EC 2.7.1.31), encoded by GLYCTK. PMID 16753811, 216417, 2537226, 6252205.
- 3-phospho-D-glycerate + NAD+ ⇌ 3-phosphonooxypyruvate + H+ + NADH in the cytosol. HMR_3839 (EC 1.1.1.95), encoded by PHGDH or UBAC2. PMID 14645240.
- 3-phosphonooxypyruvate + glutamate ⇌ 3-phosphoserine + AKG in the cytosol. HMR_3841 (EC 2.6.1.52), encoded by PSAT1. PMID 12633500, 6089514.
- 3-phosphoserine + H2O → Pi + serine in the cytosol. HMR_3843 (EC 3.1.3.3), encoded by VPS29 or PSPH. PMID 4307821.
- serine + THF ⇌ 5,10-methylene-THF + glycine + H2O in the cytosol. HMR_3845 (EC 2.1.2.1), encoded by SHMT1. PMID 10762066, 6821365, 8505317.
- serine → H+ + NH3 + pyruvate in the cytosol. HMR_3883 (EC 4.3.1.17, 4.3.1.19), encoded by SDSL or SRR. PMID 4433562.
- pyruvate + serine → alanine + hydroxypyruvate in the cytosol. HMR_4198 (EC 2.6.1.51), encoded by AGXT. PMID 10347152, 6469715.
- H2O + N-acetyl-L-alanine ⇌ acetate + alanine in the cytosol. HMR_4199 (EC 3.5.1.14), encoded by ABHD14A-ACY1 or ACY1. PMID 9518469.
- serine → dehydroalanine + H2O in the cytosol. HMR_4200 (EC 4.3.1.17, 4.3.1.19), encoded by SDSL or SRR. PMID 4433562.
- dehydroalanine + H2O → H+ + NH3 + pyruvate in the cytosol. HMR_3974 (EC 4.3.1.17, 4.3.1.19), encoded by SDSL or SRR. PMID 15618015, 4156834.
- ATP + glycerate → 3-phospho-D-glycerate + ADP + H+ in the mitochondria. HMR_0460 (EC 2.7.1.31), encoded by GLYCTK. PMID 16753811, 216417, 2537226, 6252205.
- FADH2 + methacrylyl-CoA ⇌ FAD + isobutyryl-CoA in the mitochondria. HMR_3752 (EC 1.3.8.5), encoded by ACADSB.
- 3-methylcrotonyl-CoA + FADH2 ⇌ FAD + isovaleryl-CoA in the mitochondria. HMR_3770 (EC 1.3.8.5), encoded by ACADSB.
- 2-methylbutyryl-CoA + FAD ⇌ FADH2 + tiglyl-CoA in the mitochondria. HMR_3784 (EC 1.3.8.5), encoded by ACADSB.
- CoA + L-2-amino-3-oxobutanoic acid ⇌ acetyl-CoA + glycine in the mitochondria. HMR_3847 (EC 2.3.1.29), encoded by GCAT.
- 2-amino-3-oxoadipate + CoA ⇌ glycine + succinyl-CoA in the mitochondria. HMR_3939 (EC 2.3.1.37), encoded by ALAS1 or CPNE7. PMID 7592562.
- glycine + H+ + succinyl-CoA → 5-aminolevulinate + CO2 + CoA in the mitochondria. HMR_4742 (EC 2.3.1.37), encoded by ALAS1 or CPNE7. PMID 7592562.
- 5,10-methylene-THF + glycine + H2O ⇌ serine + THF in the mitochondria. HMR_4792 (EC 2.1.2.1), encoded by SHMT2. PMID 10762066, 6821365, 8505317.
- H2O + O2 + sarcosine → formaldehyde + glycine + H2O2 in the peroxisome. HMR_3849 (EC 1.5.3.1, 1.5.99.1), encoded by SARDH.
- aminoacetone + H2O + O2 → H+ + H2O2 + methylglyoxal + NH3 in the cytosol. HMR_3852 (EC 1.4.3.21), encoded by AOC3.
- H+ + methylglyoxal + NADH → D-lactaldehyde + NAD+ in the cytosol. HMR_3856 (EC 1.1.1.79, 1.1.1.81), encoded by GRHPR.
- ATP + creatine ⇌ ADP + creatine-phosphate + H+ in the cytosol. HMR_4584 (EC 2.7.3.2), encoded by CKB.
- choline + NAD+ → betaine_aldehyde + H+ + NADH in the cytosol. HMR_4696 (EC 1.1.99.1), encoded by CHDH.
- formaldehyde + H+ + NADPH + sarcosine ⇌ dimethylglycine + H2O + NADP+ in the cytosol. N, N-Dimethylglycine:Electron-Transfer Flavoprotein Oxidoreductase (Demethylating) (EC 1.5.8.4), encoded by PDPR.
- H+ + lipoamide + NADH ⇌ dihydrolipoamide + NAD+ in the mitochondria. HMR_6409 (EC 1.8.1.4, 2.1.2.10), encoded by DLD and GCSH and AMT and GLDC. PMID 2643922.
- glyoxalate + H+ + NADPH ⇌ glycolate + NADP+ in the cytosol. HMR_7702 (EC 1.1.1.79, 1.1.1.81), encoded by GRHPR.
- choline + FAD → betaine_aldehyde + FADH2 in the mitochondria. HMR_8441 (EC 1.1.99.1), encoded by CHDH.
- ATP + homoserine → ADP + H+ + O-phospho-L-homoserine in the cytosol. HMR_9718 (EC 2.7.1.39), no gene assigned.
- H2O + O-phospho-L-homoserine → Pi + threonine in the cytosol. HMR_9486 (EC 4.2.3.1), encoded by THNSL1.
- threonine → 2-oxobutyrate + H+ + NH3 in the cytosol. HMR_4348 (EC 4.3.1.19), encoded by SDSL.
- 6 ATP + 6 glutamate + THF → 6 ADP + 6 H+ + 6 Pi + THF-hexaglutamate in the cytosol. HMR_5392 (EC 6.3.2.17), encoded by FPGS. PMID 16859665, 2645826, 2695555, 7027025, 7142207.
- 6 H2O + THF-hexaglutamate → 6 glutamate + THF in the cytosol. HMR_5393 (EC 3.4.19.9), encoded by GGH. PMID 12909365, 16859665.

Genes: GLYCTK, ACADSB, PHGDH, UBAC2, PSAT1, VPS29, PSPH, SHMT1, GCAT, SARDH, AOC3, GRHPR, SDSL, SRR, ALAS1, CPNE7, AGXT, ABHD14A-ACY1, ACY1, CKB, CHDH, PDPR, SHMT2, FPGS, GGH, DLD, GCSH, AMT, GLDC, THNSL1